One subsystem of AGORA2 Streptococcus agalactiae A909, a genome-scale metabolic model of Streptococcus agalactiae A909, version 2.01: 17 reactions and 13 genes.

reaction | equation | compartment | EC | gene rule | PMID
1-Pyrroline-4-hydroxy-2-carboxylate aminohydrolase (decyclizing) | 1-Pyrroline-4-hydroxy-2-carboxylate + Water + proton ⇌ 2,5-Dioxopentanoate + Ammonium | cytosol | 3.5.4.22 | g.352.peg.1742 | -
Adenosylmethionine Decarboxylase | S-Adenosyl-L-methionine + proton ⇌ S-Adenosylmethioninamine + Carbon dioxide | cytosol | 4.1.1.50 | - | -
Arginine deiminase | L-arginine + Water → L-citrulline + Ammonium | cytosol | 3.5.3.6 | g.352.peg.1396 or g.352.peg.1396 | -
Carbamate kinase | ATP + Carbon dioxide + Ammonium ⇌ ADP + Carbamoyl phosphate + 2 proton | cytosol | 2.7.2.2 | g.352.peg.1764 or g.352.peg.1084 | -
N-acetylornithine carbamoyltransferase | N(2)-acetyl-L-ornithine + Carbamoyl phosphate → N-Acetyl-L-citrulline + hydrogenphosphate | cytosol | 2.1.3.9 | 205921.3.peg.1212 or 205921.3.peg.1331 | -
L-Erythro-4-Hydroxyglutamate:2-Oxoglutarate Aminotransferase | 2-Oxoglutarate + erythro-4-hydroxy-L-glutamate(1-) → 4-hydroxy-2-oxoglutarate(2-) + L-glutamate | cytosol | 2.6.1.1 | g.352.peg.1563 | -
2-dehydro-3-deoxy-phosphogluconate aldolase | 4-hydroxy-2-oxoglutarate(2-) ⇌ glyoxylate + Pyruvate | cytosol | 4.1.2.14 | (g.352.peg.1599 and g.352.peg.1599) or g.352.peg.1599 | -
glutamate 5-kinase | ATP + L-glutamate → ADP + L-Glutamate 5-phosphate | cytosol | 2.7.2.11 | 205921.4.287.peg | -
gamma-glutamyl-gamma aminobutyric acid dehydrogenase | gamma-glutamyl-gamma-butyraldehyde + Water + Nicotinamide adenine dinucleotide phosphate ⇌ gamma-glutamyl-gamma aminobutyric acid + 2 proton + Nicotinamide adenine dinucleotide phosphate - reduced | cytosol | 1.2.1.- | g.352.peg.399 | -
Gamma-glutamyl-gamma aminobutyric acid dehydrogenase, NAD | gamma-glutamyl-gamma-butyraldehyde + Water + Nicotinamide adenine dinucleotide ⇌ gamma-glutamyl-gamma aminobutyric acid + 2 proton + Nicotinamide adenine dinucleotide - reduced | cytosol | 1.2.1.- | g.352.peg.399 | -
methylthioadenosine nucleosidase | 5-Methylthioadenosine + Water → 5-Methylthio-D-ribose + Adenine | cytosol | 3.2.2.16 | g.352.peg.266 and g.352.peg.266 | -
ornithine transaminase | 2-Oxoglutarate + Ornithine → L-Glutamate 5-semialdehyde + L-glutamate | cytosol | 2.6.1.13 | - | -
L-ProlineNADP+ 5-oxidoreductase | Nicotinamide adenine dinucleotide phosphate + L-proline ⇌ 1-Pyrroline-5-carboxylate + 2 proton + Nicotinamide adenine dinucleotide phosphate - reduced | cytosol | 1.5.1.2 | 205921.3.peg.180 | -
L-ProlineNAD+ 5-Oxidoreductase | Nicotinamide adenine dinucleotide + L-proline → 1-Pyrroline-5-carboxylate + 2 proton + Nicotinamide adenine dinucleotide - reduced | cytosol | 1.5.1.2, 1.5.99.8 | g.352.peg.809 | -
Succinylarginine dihydrolase | 2 Water + 2 proton + N2-Succinyl-L-arginine → Carbon dioxide + 2 Ammonium + N2-Succinyl-L-ornithine | cytosol | 2.6.1.69 | g.352.peg.1396 | -
N-succinyl-L-citrulline desuccinylase (spontaneous) | Water + N-succinyl-L-citrulline → L-citrulline + proton + Succinate | cytosol | - | - | -
putative succinylornthine synthesis (hypothetical reaction) | Ornithine + Succinate → Water + N2-Succinyl-L-ornithine | cytosol | - | - | -

Subsystem: Arginine and proline metabolism